GCA_042849935.1 (dienerlab/2026_strain_course): glycolysis I (from glucose 6-phosphate)
Organism: an organism or community that the file does not name
44 reactions and 17 genes.

1. 2-phospho-D-glycerate hydro-lyase (phosphoenolpyruvate-forming), EC 4.2.1.11
   2-Phospho-D-glycerate <-> H2O + Phosphoenolpyruvate  (cytosol)
   Genes: BAABZL010000001_1_1846
   KEGG R00658; MetaNetX MNXR97932

2. ATP:pyruvate 2-O-phosphotransferase, EC 2.7.1.40
   H+ + ADP + Phosphoenolpyruvate -> Pyruvate + ATP  (cytosol)
   Genes: BAABZL010000001_1_1142
   KEGG R00200; MetaNetX MNXR103371

3. ATP:pyruvate,water phosphotransferase, EC 2.7.9.2
   H2O + Pyruvate + ATP -> Phosphate + 3 H+ + AMP + Phosphoenolpyruvate  (cytosol)
   KEGG R00199; MetaNetX MNXR103140

4. GTP:pyruvate 2-O-phosphotransferase, EC 2.7.1.40
   H+ + Phosphoenolpyruvate + GDP -> Pyruvate + GTP  (cytosol)
   Genes: BAABZL010000001_1_1142
   KEGG R00430; MetaNetX MNXR100460

5. CTP:pyruvate 2-O-phosphotransferase, EC 2.7.1.40
   H+ + Phosphoenolpyruvate + CDP -> Pyruvate + CTP  (cytosol)
   Genes: BAABZL010000001_1_1142
   KEGG R00572; MetaNetX MNXR103373

6. CTP:D-fructose-6-phosphate 1-phosphotransferase, EC 2.7.1.11
   CTP + D-fructose-6-phosphate -> H+ + CDP + D-fructose-1,6-bisphosphate  (cytosol)
   Genes: BAABZL010000001_1_133 or BAABZL010000001_1_2512
   KEGG R00767; MetaNetX MNXR106674

7. D-Fructose-1,6-bisphosphate 1-phosphohydrolase, EC 3.1.3.11
   H2O + D-fructose-1,6-bisphosphate -> Phosphate + D-fructose-6-phosphate  (cytosol)
   Genes: BAABZL010000001_1_1052 or BAABZL010000001_1_2772
   KEGG R00762; MetaNetX MNXR106670

8. ATP:D-fructose-6-phosphate 1-phosphotransferase, EC 2.7.1.11
   ATP + D-fructose-6-phosphate -> H+ + ADP + D-fructose-1,6-bisphosphate  (cytosol)
   Genes: BAABZL010000001_1_133 or BAABZL010000001_1_2512
   KEGG R00756; MetaNetX MNXR106666

9. D-fructose-1,6-bisphosphate D-glyceraldehyde-3-phosphate-lyase (glycerone-phosphate-forming), EC 4.1.2.13
   D-fructose-1,6-bisphosphate <-> Glycerone-phosphate + Glyceraldehyde3-phosphate  (cytosol)
   Genes: BAABZL010000001_1_1522 or BAABZL010000001_1_2996 or BAABZL010000001_1_3318 or BAABZL010000001_1_4569 or BAABZL010000001_1_626
   KEGG R01068; MetaNetX MNXR99459

10. D-glyceraldehyde-3-phosphate aldose-ketose-isomerase, EC 5.3.1.1
   Glyceraldehyde3-phosphate <-> Glycerone-phosphate  (cytosol)
   Genes: BAABZL010000001_1_3784
   KEGG R01015; MetaNetX MNXR104918

11. Sedoheptulose 1,7-bisphosphate D-glyceraldehyde-3-phosphate-lyase, EC 4.1.2.13
   Sedoheptulose 1,7-bisphosphate <-> Glycerone-phosphate + D-Erythrose4-phosphate  (cytosol)
   Genes: BAABZL010000001_1_1522 or BAABZL010000001_1_2996 or BAABZL010000001_1_3318 or BAABZL010000001_1_4569 or BAABZL010000001_1_626
   KEGG R01829; MetaNetX MNXR99461

12. D-Fructose 1-phosphate D-glyceraldehyde-3-phosphate-lyase, EC 4.1.2.13
   D-fructose-1-phosphate <-> Glycerone-phosphate + D-Glyceraldehyde  (cytosol)
   Genes: BAABZL010000001_1_1522 or BAABZL010000001_1_2996 or BAABZL010000001_1_3318 or BAABZL010000001_1_4569 or BAABZL010000001_1_626
   KEGG R02568; MetaNetX MNXR99460

13. beta-D-fructose-1,6-bisphosphate D-glyceraldehyde-3-phosphate-lyase (glycerone-phosphate-forming), EC 4.1.2.13
   1,6-di-O-phosphonato-beta-D-fructofuranose <-> Glycerone-phosphate + Glyceraldehyde3-phosphate  (cytosol)
   Genes: BAABZL010000001_1_1522 or BAABZL010000001_1_2996 or BAABZL010000001_1_3318 or BAABZL010000001_1_4569 or BAABZL010000001_1_626

14. D-Glyceraldehyde-3-phosphate:NAD+ oxidoreductase(phosphorylating), EC 1.2.1.12
   Phosphate + NAD + Glyceraldehyde3-phosphate <-> H+ + NADH + 1,3-Bisphospho-D-glycerate  (cytosol)
   Genes: BAABZL010000001_1_3786
   KEGG R01061; MetaNetX MNXR100040

15. ATP:3-phospho-D-glycerate 1-phosphotransferase, EC 2.7.2.3
   ATP + 3-Phosphoglycerate <-> ADP + 1,3-Bisphospho-D-glycerate  (cytosol)
   Genes: BAABZL010000001_1_3785
   KEGG R01512; MetaNetX MNXR102538

16. 3-phospho-D-glycerate 1,2-phosphomutase, EC 5.4.2.11
   H+ + 1,3-Bisphospho-D-glycerate -> DPG  (cytosol)
   KEGG R01662; MetaNetX MNXR107112

17. 2,3-bisphospho-D-glycerate 2-phosphohydrolase, EC 5.4.2.11
   H2O + DPG -> Phosphate + 2 H+ + 3-Phosphoglycerate  (cytosol)

18. 2-Phospho-D-glycerate 2,3-phosphomutase, EC 5.4.2.12
   2-Phospho-D-glycerate <-> 3-Phosphoglycerate  (cytosol)
   Genes: BAABZL010000001_1_3783
   KEGG R01518; MetaNetX MNXR102547

19. UTP:D-fructose-6-phosphate 1-phosphotransferase, EC 2.7.1.11
   UTP + D-fructose-6-phosphate -> H+ + UDP + D-fructose-1,6-bisphosphate  (cytosol)
   Genes: BAABZL010000001_1_133 or BAABZL010000001_1_2512
   KEGG R00769; MetaNetX MNXR106676

20. ITP:D-fructose-6-phosphate 1-phosphotransferase, EC 2.7.1.11
   ITP + D-fructose-6-phosphate -> H+ + IDP + D-fructose-1,6-bisphosphate  (cytosol)
   Genes: BAABZL010000001_1_133 or BAABZL010000001_1_2512
   KEGG R00770; MetaNetX MNXR106677

21. ITP:pyruvate 2-O-phosphotransferase, EC 2.7.1.40
   H+ + Phosphoenolpyruvate + IDP -> Pyruvate + ITP  (cytosol)
   Genes: BAABZL010000001_1_1142
   KEGG R00724; MetaNetX MNXR103374

22. ITP:Sedoheptulose 7-phosphate 1-phosphotransferase, EC 2.7.1.11
   ITP + Sedoheptulose7-phosphate -> H+ + IDP + Sedoheptulose 1,7-bisphosphate  (cytosol)
   Genes: BAABZL010000001_1_133 or BAABZL010000001_1_2512

23. ITP:D-Tagatose 6-phosphate 1-phosphotransferase, EC 2.7.1.11
   ITP + D-Tagatose 6-phosphate -> H+ + IDP + D-Tagatose 1,6-biphosphate  (cytosol)
   Genes: BAABZL010000001_1_133 or BAABZL010000001_1_2512
   KEGG R03239; MetaNetX MNXR108041

24. ITP:D-fructose-6-phosphate 1-phosphotransferase, EC 2.7.1.11
   ITP + 6-O-phosphonato-beta-D-fructofuranose -> H+ + IDP + 1,6-di-O-phosphonato-beta-D-fructofuranose  (cytosol)
   Genes: BAABZL010000001_1_133 or BAABZL010000001_1_2512

25. beta-D-Fructose 1,6-bisphosphate 1-phosphohydrolase, EC 3.1.3.11
   H2O + 1,6-di-O-phosphonato-beta-D-fructofuranose -> Phosphate + 6-O-phosphonato-beta-D-fructofuranose  (cytosol)
   Genes: BAABZL010000001_1_1052 or BAABZL010000001_1_2772

26. CTP:D-fructose-6-phosphate 1-phosphotransferase, EC 2.7.1.11
   CTP + 6-O-phosphonato-beta-D-fructofuranose -> H+ + CDP + 1,6-di-O-phosphonato-beta-D-fructofuranose  (cytosol)
   Genes: BAABZL010000001_1_133 or BAABZL010000001_1_2512

27. Fructose-bisphosphatase, EC 3.1.3.11
   H2O + 1,6-di-O-phosphonato-beta-D-fructofuranose -> Phosphate + D-fructose-6-phosphate  (cytosol)
   Genes: BAABZL010000001_1_1052 or BAABZL010000001_1_2772

28. D-glucose-6-phosphate aldose-ketose-isomerase, EC 5.3.1.9
   D-glucose-6-phosphate <-> D-fructose-6-phosphate  (cytosol)
   Genes: BAABZL010000001_1_1672 or BAABZL010000001_1_328
   KEGG R00771; MetaNetX MNXR106678

29. beta-D-Glucose 6-phosphate ketol-isomerase, EC 5.3.1.9
   beta-D-Glucose 6-phosphate <-> D-fructose-6-phosphate  (cytosol)
   Genes: BAABZL010000001_1_1672 or BAABZL010000001_1_328

30. UTP:D-fructose-6-phosphate 1-phosphotransferase, EC 2.7.1.11
   UTP + 6-O-phosphonato-beta-D-fructofuranose -> H+ + UDP + 1,6-di-O-phosphonato-beta-D-fructofuranose  (cytosol)
   Genes: BAABZL010000001_1_133 or BAABZL010000001_1_2512

31. alpha-D-Glucose 6-phosphate ketol-isomerase, EC 5.3.1.9
   6-O-phosphonato-alpha-D-glucopyranose <-> 6-O-phosphonato-beta-D-fructofuranose  (cytosol)
   Genes: BAABZL010000001_1_1672 or BAABZL010000001_1_328

32. ATP:D-fructose-6-phosphate 1-phosphotransferase, EC 2.7.1.11
   ATP + 6-O-phosphonato-beta-D-fructofuranose -> H+ + ADP + 1,6-di-O-phosphonato-beta-D-fructofuranose  (cytosol)
   Genes: BAABZL010000001_1_133 or BAABZL010000001_1_2512

33. CTP:Sedoheptulose 7-phosphate 1-phosphotransferase, EC 2.7.1.11
   CTP + Sedoheptulose7-phosphate -> H+ + CDP + Sedoheptulose 1,7-bisphosphate  (cytosol)
   Genes: BAABZL010000001_1_133 or BAABZL010000001_1_2512

34. CTP:D-Tagatose 6-phosphate 1-phosphotransferase, EC 2.7.1.11
   CTP + D-Tagatose 6-phosphate -> H+ + CDP + D-Tagatose 1,6-biphosphate  (cytosol)
   Genes: BAABZL010000001_1_133 or BAABZL010000001_1_2512
   KEGG R03237; MetaNetX MNXR108039

35. UTP:pyruvate 2-O-phosphotransferase, EC 2.7.1.40
   H+ + UDP + Phosphoenolpyruvate -> Pyruvate + UTP  (cytosol)
   Genes: BAABZL010000001_1_1142
   KEGG R00659; MetaNetX MNXR103372

36. UTP:Sedoheptulose 7-phosphate 1-phosphotransferase, EC 2.7.1.11
   UTP + Sedoheptulose7-phosphate -> H+ + UDP + Sedoheptulose 1,7-bisphosphate  (cytosol)
   Genes: BAABZL010000001_1_133 or BAABZL010000001_1_2512

37. UTP:D-Tagatose 6-phosphate 1-phosphotransferase, EC 2.7.1.11
   UTP + D-Tagatose 6-phosphate -> H+ + UDP + D-Tagatose 1,6-biphosphate  (cytosol)
   Genes: BAABZL010000001_1_133 or BAABZL010000001_1_2512
   KEGG R03238; MetaNetX MNXR108040

38. dATP:pyruvate 2-O-phosphotransferase, EC 2.7.1.40
   H+ + Phosphoenolpyruvate + dADP -> Pyruvate + dATP  (cytosol)
   Genes: BAABZL010000001_1_1142
   KEGG R01138; MetaNetX MNXR97145

39. dGTP:pyruvate 2-O-phosphotransferase, EC 2.7.1.40
   H+ + Phosphoenolpyruvate + dGDP -> Pyruvate + dGTP  (cytosol)
   Genes: BAABZL010000001_1_1142
   KEGG R01858; MetaNetX MNXR95613

40. NTP:pyruvate O2-phosphotransferase, EC 2.7.1.40
   H+ + Phosphoenolpyruvate + NDP -> Pyruvate + NTP  (cytosol)
   Genes: BAABZL010000001_1_1142
   KEGG R02320; MetaNetX MNXR107441

41. ATP:Sedoheptulose 7-phosphate 1-phosphotransferase, EC 2.7.1.11
   ATP + Sedoheptulose7-phosphate -> H+ + ADP + Sedoheptulose 1,7-bisphosphate  (cytosol)
   Genes: BAABZL010000001_1_133 or BAABZL010000001_1_2512
   KEGG R01843; MetaNetX MNXR102510

42. alpha-D-Glucose 6-phosphate ketol-isomerase, EC 5.3.1.9
   D-glucose-6-phosphate <-> beta-D-Glucose 6-phosphate  (cytosol)
   Genes: BAABZL010000001_1_1672 or BAABZL010000001_1_328

43. ATP:D-tagatose-6-phosphate 1-phosphotransferase, EC 2.7.1.11
   ATP + D-Tagatose 6-phosphate -> H+ + ADP + D-Tagatose 1,6-biphosphate  (cytosol)
   Genes: BAABZL010000001_1_133 or BAABZL010000001_1_2512
   KEGG R03236; MetaNetX MNXR102509

44. 3-Phospho-D-erythronate hydro-lyase, EC 4.2.1.11
   3-Phospho-D-erythronate <-> H2O + Phosphoenol-4-deoxy-3-tetrulosonate  (cytosol)
   Genes: BAABZL010000001_1_1846
   KEGG R04206; MetaNetX MNXR108733